A KEGG organism pathway
Organism: Mesomycoplasma hyopneumoniae 168 (Prokaryotes > Bacteria > Mycoplasmatota > Mesomycoplasma)
Derived from the reference map by orthology, which does not show that the pathway is active here.

[Reaction sequence 1 (genes listed for only part of it)]
1. D-Ribulose 5-phosphate + Formaldehyde => D-arabino-Hex-3-ulose 6-phosphate. Reaction R05338. No gene is listed for this step.
2. D-arabino-Hex-3-ulose 6-phosphate => D-Fructose 6-phosphate. Reaction R05339. No gene is listed for this step.
3. D-Fructose 6-phosphate => D-Fructose 1,6-bisphosphate. ATP + D-Fructose 6-phosphate <=> ADP + D-Fructose 1,6-bisphosphate (R00756, EC 2.7.1.11). Catalysed by 6-phosphofructokinase 1: pfkA (MHP168_191).
4. D-Fructose 1,6-bisphosphate <=> D-Glyceraldehyde 3-phosphate. D-Fructose 1,6-bisphosphate <=> Glycerone phosphate + D-Glyceraldehyde 3-phosphate (R01068, EC 4.1.2.13). Catalysed by fructose-bisphosphate aldolase, class II: fba (MHP168_014), MHP168_581.

[Further reactions]
Glycine => L-Serine. 5,10-Methylenetetrahydrofolate + Glycine + H2O <=> Tetrahydrofolate + L-Serine (R00945, EC 2.1.2.1). Catalysed by glycine hydroxymethyltransferase: glyA (MHP168_243).
2-Phospho-D-glycerate <=> Phosphoenolpyruvate. 2-Phospho-D-glycerate <=> Phosphoenolpyruvate + H2O (R00658, EC 4.2.1.11). Catalysed by enolase 1/2/3: eno (MHP168_271).
Acetate <=> Acetyl phosphate. ATP + Acetate <=> ADP + Acetyl phosphate (R00315, EC 2.7.2.1). Catalysed by acetate kinase: ackA (MHP168_515).
Acetyl phosphate <=> Acetyl-CoA. Acetyl-CoA + Orthophosphate <=> CoA + Acetyl phosphate (R00230, EC 2.3.1.8). Catalysed by phosphate acetyltransferase: eutD (MHP168_516).
L-Serine => 5,10-Methylenetetrahydromethanopterin. L-Serine + 5,6,7,8-Tetrahydromethanopterin <=> 5,10-Methylenetetrahydromethanopterin + Glycine + H2O (R09099, EC 2.1.2.1). Catalysed by glycine hydroxymethyltransferase: glyA.
2-Phospho-D-glycerate <=> 3-Phospho-D-glycerate (R01518, EC 5.4.2.12). Catalysed by 2,3-bisphosphoglycerate-independent phosphoglycerate mutase: pgm (MHP168_603).

This pathway is Methane metabolism - Mesomycoplasma hyopneumoniae 168.
KEGG pathway mhn00680
Class: Metabolism > Energy metabolism
